Glycine, serine, alanine, and threonine metabolism in Escherichia coli 2864350
Subsystem of AGORA2 Escherichia coli 2864350, a genome-scale metabolic model of Escherichia coli 2864350, version 2.01. It holds 23 reactions and 39 genes.

reaction | equation | compartment | EC | gene rule | PMID
Aminoacetone:Oxygen Oxidoreductase (Deaminating) (Flavin-Containing) | ammonioacetone + H2O + O2 => Hydrogen peroxide + methylglyoxal + Ammonium | cytosol | 1.4.3.21, 1.4.3.4, 1.4.3.6 | EC2864350_RS09665 | -
O3-Acetyl-L-serine acetate-lyase (adding 3,4-dihydroxypyridin-1-yl) | 3,4-Dihydroxypyridine + O-Acetyl-L-serine <=> 3-(3,4-Dihydroxypyridin-1-yl)-L-alanine + Acetate + 2 H+ | cytosol | - | EC2864350_RS13030 or WP_001402327.1 | -
aspartate kinase, irreversible | L-aspartate + ATP => 4-Phospho-L-aspartate + ADP | cytosol | - | 1116025.3.450.peg or 1116025.3.4559.peg or 1116025.3.4717.peg | -
aspartate-semialdehyde dehydrogenase | L-Aspartate 4-semialdehyde + NADP+ + phosphate <=> 4-Phospho-L-aspartate + H+ + NADPH | cytosol | 1.2.1.11 | 1116025.3.2826_2.peg or 1116025.3.4017_2.peg | -
choline dehydrogenase | Choline + NAD+ => betaine aldehyde + H+ + NADH | cytosol | 1.1.1.-, 1.1.1.1 | EC2864350_RS03915 or (EC2864350_RS04010 or EC2864350_RS10115 or EC2864350_RS21315 or EC2864350_RS09030 or WP_000855625.1 or WP_000737352.1 or EC2864350_RS25320) | -
betaine-aldehyde dehydrogenase | betaine aldehyde + H2O + NAD+ => glycine betaine + 2 H+ + NADH | cytosol | 1.2.1.8 | EC2864350_RS03920 | -
betaine-aldehyde dehydrogenase | betaine aldehyde + H2O + NADP+ => glycine betaine + 2 H+ + NADPH | cytosol | 1.2.1.8 | EC2864350_RS03920 | -
homoserine dehydrogenase (NADH) | L-homoserine + NAD+ <=> L-Aspartate 4-semialdehyde + H+ + NADH | cytosol | 1.1.1.3 | 1116025.3.450_1.peg or 1116025.3.4559_1.peg | -
homoserine dehydrogenase (NADPH) | L-homoserine + NADP+ <=> L-Aspartate 4-semialdehyde + H+ + NADPH | cytosol | 1.1.1.3 | 1116025.3.450.peg or 1116025.3.4559.peg | -
homoserine kinase | ATP + L-homoserine => ADP + H+ + O-phosphonato-L-homoserine(2-) | cytosol | 2.7.1.39 | 1116025.3.451_6.peg | -
Threonine Synthase | H2O + O-phosphonato-L-homoserine(2-) => phosphate + L-threonine | cytosol | 4.2.3.1 | 1116025.3.452.peg | -
Threonine aldolase | L-threonine => Acetaldehyde + Glycine | cytosol | - | 1116025.3.1330.peg | -
glycine-cleavage complex | Glycine + H+ + Lipoylprotein => S-Aminomethyldihydrolipoylprotein + CO2 | cytosol | 1.4.4.2 | EC2864350_RS17470 | -
glycine cleavage complex | S-Aminomethyldihydrolipoylprotein + 5,6,7,8-Tetrahydrofolate => Dihydrolipolprotein + 5,10-Methylenetetrahydrofolate + Ammonium | cytosol | 2.1.2.10 | (EC2864350_RS17480 and EC2864350_RS17475) or (EC2864350_RS15360 or WP_001028614.1) | -
glycine-cleavage complex | Dihydrolipolprotein + NAD+ => H+ + Lipoylprotein + NADH | cytosol | 1.8.1.4 | EC2864350_RS02890 or (EC2864350_RS17475 and EC2864350_RS17470) or (unknown gene and EC2864350_RS17475 and unknown gene) | -
Glycine Hydroxymethyltransferase, Reversible | L-serine + 5,6,7,8-Tetrahydrofolate <=> Glycine + H2O + 5,10-Methylenetetrahydrofolate | cytosol | 2.1.2.1 | 1116025.3.3061.peg | -
glycine C-acetyltransferase | Acetyl-CoA + Glycine <=> L-2-amino-3-oxobutanoic acid + CoA | cytosol | 2.3.1.29 | 1116025.3.3569_5.peg or 1116025.3.4227_4.peg | -
L-threonine dehydrogenase | NAD+ + L-threonine => L-2-amino-3-oxobutanoic acid + H+ + NADH | cytosol | 1.1.1.103 | 1116025.3.4226.peg | -
L-Threonine Deaminase | L-threonine => 2-Oxobutanoate + Ammonium | cytosol | 4.3.1.19 | 1116025.3.3709_2.peg or 1116025.3.4379_3.peg | -
O-carbamoyl-L-serine ammonia-lyase (decarboxylating; pyruvate-forming) | H2O + H+ + O-Carbamoyl-L-serine <=> CO2 + 2 Ammonium + Pyruvate | cytosol | - | WP_000626410.1 | -
Phosphoserine Transaminase | 3-phosphonatooxypyruvate(3-) + L-glutamate => 2-Oxoglutarate + O-Phospho-L-serine | cytosol | 2.6.1.52 | 1116025.3.1368_2.peg | -
Phosphoserine Phosphatase (L-Serine) | H2O + O-Phospho-L-serine => phosphate + L-serine | cytosol | 3.1.3.3 | 1116025.3.5189_4.peg | -
d_Serine deaminase | D-serine => Ammonium + Pyruvate | cytosol | 4.3.1.18 | EC2864350_RS14690 or WP_000426427.1 | -